KBase model GCF_000827125.1, a genome-scale metabolic model of Geoalkalibacter subterraneus: subsystems with one or two reactions
The model file names no subsystems; reactions are grouped by the subsystem or pathway that their identifiers have in BiGG, VMH, KEGG or MetaCyc, so a group may be only a fragment of its pathway.

1. Isochorismate pyruvate-hydrolase, EC 3.3.2.1
   H2O + Isochorismate → Pyruvate + 2,3-Dihydroxy-2,3-dihydrobenzoate  (cytosol)
   Genes: GSUB_RS06955
Subsystem: Biosynthesis of siderophore group nonribosomal peptides

1. Sulfate adenyltransferase
   H2O + ATP + GTP + Sulfate ⇌ Phosphate + PPi + GDP + H+ + APS  (cytosol)
   Genes: GSUB_RS02460
2. O3-acetyl-L-serine:thiosulfate 2-amino-2-carboxyethyltransferase (reducing, L-cysteine-forming), EC 2.5.1.47, 2.5.1.49
   H2S2O3 + O-Acetyl-L-serine + trdrd → Acetate + H+ + Sulfite + L-Cysteine + trdox  (cytosol)
   Genes: GSUB_RS02445 and GSUB_RS00535 and GSUB_RS13565
Subsystem: Cysteine Metabolism

1. sn-glycerol 3-phosphate:ubiquinone-8 oxidoreductase, EC 1.1.5.3, 1.1.99.5
   Glycerol-3-phosphate + Ubiquinone-8 → Glycerone-phosphate + Ubiquinol-8  (cytosol)
   Genes: GSUB_RS14565
2. anaerobic glycerol-3-phosphate dehydrogenase, EC 1.1.5.3, 1.1.99.5
   Glycerol-3-phosphate + 2-Demethylmenaquinone 8 → Glycerone-phosphate + 2-Demethylmenaquinol 8  (cytosol)
   Genes: GSUB_RS14565
Subsystem: glycerol-3-phosphate to cytochrome bo oxidase electron transfer

1. 2-phenylacetamide amidohydrolase, EC 3.5.1.4
   H2O + H+ + 2-Phenylacetamide ⇌ NH3 + PACT  (cytosol)
   Genes: GSUB_RS04855 and GSUB_RS00355
2. L-Phenylalanine:2-oxoglutarate aminotransferase, EC 2.6.1.1, 2.6.1.5, 2.6.1.57
   2-Oxoglutarate + L-Phenylalanine ⇌ L-Glutamate + Phenylpyruvate  (cytosol)
   Genes: GSUB_RS10805 or GSUB_RS00805
Subsystem: Phenylalanine metabolism

1. D-arabinose-5-phosphate aldose-ketose-isomerase, EC 5.3.1.13
   D-Arabinose5-phosphate ⇌ D-Ribulose5-phosphate  (cytosol)
   Genes: GSUB_RS11090
Subsystem: superpathway of (Kdo)2-lipid A biosynthesis

1. diphosphate phosphohydrolase, EC 3.6.1.1
   H2O + PPi → 2 Phosphate + H+  (cytosol)
   Genes: GSUB_RS11390
Subsystem: (aminomethyl)phosphonate degradation

1. heptosyltransferase I (LPS core synthesis), EC 2.4.-.-
   3 H+ + kdo2-lipid a + ADP-L-glycero-D-manno-heptose ⇌ ADP + heptosyl-kdo2-lipidA  (cytosol)
   Genes: GSUB_RS10400
2. heptosyltransferase II (LPS core synthesis), EC 2.-.-.-
   ADP-L-glycero-D-manno-heptose + heptosyl-kdo2-lipidA ⇌ ADP + heptosyl-heptosyl-kdo2-lipidA  (cytosol)
   Genes: GSUB_RS10405
Subsystem: Lipid A-core biosynthesis (E. coli K-12)

1. ATP:acetate phosphotransferase, EC 2.7.2.1, 2.7.2.15
   ATP + Acetate ⇌ ADP + Acetylphosphate  (cytosol)
   Genes: GSUB_RS11680
2. acetyl-CoA:phosphate acetyltransferase, EC 2.3.1.8
   Phosphate + Acetyl-CoA ⇌ CoA + Acetylphosphate  (cytosol)
   Genes: GSUB_RS11685
Subsystem: Taurine and hypotaurine metabolism

1. H2Ot5
   H2O [cytosol] → H2O [extracellular space]
Subsystem: Transport, Vacuolar

1. 1D-myo-Inositol 1-phosphate phosphohydrolase, EC 3.1.3.25
   H2O + Inositol 1-phosphate → Phosphate + L-Inositol  (cytosol)
   Genes: GSUB_RS05900
2. 1D-myo-Inositol 4-phosphate phosphohydrolase, EC 3.1.3.25
   H2O + Inositol 4-phosphate → Phosphate + L-Inositol  (cytosol)
   Genes: GSUB_RS05900
Subsystem: Inositol phosphate metabolism

1. dihydroorotic acid (menaquinone-8), EC 1.3.3.1
   S-Dihydroorotate + Menaquinone 8 → Orotate + Menaquinol 8  (cytosol)
   Genes: GSUB_RS07010 and GSUB_RS07005
Subsystem: Purine and Pyrimidine Biosynthesis

1. Acetyl-CoA:acetyl-CoA C-acetyltransferase, EC 2.3.1.9
   2 Acetyl-CoA ⇌ CoA + Acetoacetyl-CoA  (cytosol)
   Genes: GSUB_RS09590 or GSUB_RS09590
2. (S)-3-Hydroxybutanoyl-CoA hydro-lyase, EC 4.2.1.-, 4.2.1.17, 4.2.1.55
   (S)-3-Hydroxybutyryl-CoA ⇌ H2O + Crotonyl-CoA  (cytosol)
   Genes: GSUB_RS04290 and GSUB_RS01490
Subsystem: Fatty Acid Degradation

1. glycerol transport in/out via diffusion reversible
   Glycerol [cytosol] ⇌ Glycerol [extracellular space]
   Genes: GSUB_RS14555
Subsystem: glycerol degradation I

1. trans-hexaprenyltranstransferase, EC 2.5.1.-, 2.5.1.30
   Isopentenyldiphosphate + all-trans-Hexaprenyl diphosphate → PPi + H+ + all-trans-Heptaprenyl diphosphate  (cytosol)
   Genes: GSUB_RS11325
Subsystem: Teichoic acid biosynthesis

1. acyl-CoA:sn-glycerol-3-phosphate 1-O-acyltransferase, EC 2.3.1.15
   Glycerol-3-phosphate + strcoa → CoA + 1-octadecanoyl-sn-glycerol 3-phosphate  (cytosol)
   Genes: GSUB_RS07650 and GSUB_RS01610
Subsystem: superpathway of phospholipid biosynthesis I (bacteria)

1. Sedoheptulose 1,7-bisphosphate D-glyceraldehyde-3-phosphate-lyase, EC 4.1.2.-, 4.1.2.13
   Sedoheptulose 1,7-bisphosphate ⇌ Glycerone-phosphate + D-Erythrose4-phosphate  (cytosol)
   Genes: GSUB_RS13260
2. D-Fructose 6-phosphate:D-glyceraldehyde-3-phosphate glycolaldehyde transferase, EC 2.2.1.1
   D-fructose-6-phosphate + Glyceraldehyde3-phosphate ⇌ D-Xylulose5-phosphate + D-Erythrose4-phosphate  (cytosol)
   Genes: GSUB_RS14410 or GSUB_RS02815 or GSUB_RS02810
Subsystem: Carbon fixation in photosynthetic organisms

1. Undecaprenyl-diphospho-N-acetylmuramoyl-(N-acetylglucosamine)-, EC 6.3.1.2
   ATP + NH3 + Undecaprenyl-diphospho-N-acetylmuramoyl-(N-acetylglucosamine)-L-alanyl-D-glutamyl-L-lysyl-D-alanyl-D-alanine → ADP + Phosphate + H+ + Undecaprenyl-diphospho-N-acetylmuramoyl-(N-acetylglucosamine)-L-alanyl-D-glutaminyl-L-lysyl-D-alanyl-D-alanine  (cytosol)
   Genes: GSUB_RS08885
Subsystem: Peptidoglycan Metabolism

1. Acylamide aminohydrolase, EC 3.5.1.4
   H2O + Benzamide → NH3 + Benzoate  (cytosol)
   Genes: GSUB_RS04855 and GSUB_RS00355
Subsystem: Aminobenzoate degradation

1. AMP,sulfite:thioredoxin-disulfide oxidoreductase(adenosine-5'-phosphosulfate-forming), EC 1.8.4.10
   APS + trdrd → AMP + H+ + Sulfite + trdox  (cytosol)
   Genes: GSUB_RS02465
2. adenosine 3',5'-bisphosphate,sulfite:oxidized-thioredoxin oxidoreductase (3'-phosphoadenosine-5'-phosphosulfate -forming), EC 1.8.4.8
   3-phosphoadenylylsulfate + trdrd → Adenosine 3-5-bisphosphate + H+ + Sulfite + trdox  (cytosol)
   Genes: GSUB_RS02465
Subsystem: Sulfur metabolism

1. ATP:D-tagatose-6-phosphate 1-phosphotransferase, EC 2.7.1.11, 2.7.1.144, 2.7.1.56
   ATP + D-Tagatose 6-phosphate ⇌ ADP + H+ + D-Tagatose 1,6-biphosphate  (cytosol)
   Genes: GSUB_RS08860 or (GSUB_RS04515 and GSUB_RS02655)
2. UDPglucose 4-epimerase, EC 5.1.3.2
   UDP-glucose ⇌ UDP-galactose  (cytosol)
   Genes: GSUB_RS14730 and GSUB_RS15185
Subsystem: Galactose metabolism

1. ATP:lipoate adenylyltransferase, EC 2.7.7.63
   ATP + Lipoate ⇌ PPi + Lipoyl-AMP  (cytosol)
   Genes: GSUB_RS05115
Subsystem: Lipoic acid metabolism

1. GTP 7,8-8,9-dihydrolase, EC 3.5.4.16
   H2O + GTP → Formate + H+ + 7,8-Dihydroneopterin 3'-triphosphate  (cytosol)
   Genes: GSUB_RS00080
2. 1,4-dihydroxy-2-naphthoate octaprenyltransferase, EC 2.5.1.74
   1-4-Dihydroxy-2-naphthoate + Farnesylfarnesylgeraniol → CO2 + PPi + 2-Demethylmenaquinol 8  (cytosol)
Subsystem: superpathway of chorismate metabolism

1. fumarate reductase, EC 1.3.99.1
   Fumarate + Menaquinol 8 ⇌ Succinate + Menaquinone 8  (cytosol)
   Genes: GSUB_RS04110 or (GSUB_RS04110 and GSUB_RS04105)
2. fumarate reductase, EC 1.3.99.1
   Fumarate + 2-Demethylmenaquinol 8 ⇌ Succinate + 2-Demethylmenaquinone 8  (cytosol)
   Genes: GSUB_RS04110 or (GSUB_RS04110 and GSUB_RS04105)
Subsystem: Citric Acid Cycle

1. NADH dehydrogenase (ubiquinone-8 & 3.5 protons), EC 1.6.5.3
   NADH [cytosol] + 4.5 H+ [cytosol] + Ubiquinone-8 [cytosol] ⇌ NAD [cytosol] + 3.5 H+ [extracellular space] + Ubiquinol-8 [cytosol]
   Genes: GSUB_RS00405 and GSUB_RS00655 and GSUB_RS00695 and GSUB_RS00670 and GSUB_RS00705 and GSUB_RS00650 and GSUB_RS00710 and GSUB_RS00665 and GSUB_RS01600 and GSUB_RS00660 and GSUB_RS00700 and GSUB_RS00680 and GSUB_RS00720 and GSUB_RS00690 and GSUB_RS00395 and GSUB_RS01770 and GSUB_RS00675 and GSUB_RS00715
Subsystem: Oxidoreduction of electron transfer metabolites

1. Farnesyl diphosphate:Isopentenyl diphosphate farnesyl cistransferase, EC 2.5.1.-
   Isopentenyldiphosphate + Farnesyldiphosphate → PPi + H+ + trans,trans,cis-Geranylgeranyl diphosphate  (cytosol)
   Genes: GSUB_RS10960
Subsystem: rubber biosynthesis

1. F(1)-ATPase, EC 3.6.3.14, 7.1.2.2
   ADP [cytosol] + Phosphate [cytosol] + 4 H+ [extracellular space] ⇌ H2O [cytosol] + ATP [cytosol] + 3 H+ [cytosol]
   Genes: GSUB_RS15590 and GSUB_RS15580 and GSUB_RS09280 and GSUB_RS00610 and GSUB_RS09250 and GSUB_RS15600 and GSUB_RS15585 and GSUB_RS09245 and GSUB_RS15595
Subsystem: ATP biosynthesis

1. S-adenosyl-L-methionine:uroporphyrinogen-III C-methyltransferase, EC 2.1.1.107
   S-Adenosyl-L-methionine + UroporphyrinogenIII ⇌ S-Adenosyl-homocysteine + H+ + Precorrin 1  (cytosol)
   Genes: GSUB_RS02335 and GSUB_RS01450
2. S-adenosyl-L-methionine:precorrin-1 C-methyltransferase, EC 2.1.1.107
   S-Adenosyl-L-methionine + Precorrin 1 ⇌ S-Adenosyl-homocysteine + Precorrin 2  (cytosol)
   Genes: GSUB_RS02335 and GSUB_RS01450
Subsystem: adenosylcobalamin biosynthesis II (aerobic)

1. alanine racemase, EC 5.1.1.1
   L-Alanine ⇌ D-Alanine  (cytosol)
   Genes: GSUB_RS13230
2. D-AlanineD-Alanine ligase (ADP-forming), EC 6.3.2.4
   ATP + 2 D-Alanine → ADP + Phosphate + H+ + Ala-Ala  (cytosol)
Subsystem: D-Alanine metabolism

1. dihydronicotinamide adenine dinucleotide-coenzyme Q reductase, EC 1.6.5.2, 1.6.5.3, 1.6.5.9
   NADH + H+ + Ubiquinone-8 → NAD + Ubiquinol-8  (cytosol)
   Genes: GSUB_RS03495 and GSUB_RS07430
2. fumarate reductase complex (i.e. FRD, involved in anaerobic respiration, repressed in aerobic respiration), EC 1.3.5.1, 1.3.99.1
   Succinate + Ubiquinone-8 ⇌ Fumarate + Ubiquinol-8  (cytosol)
   Genes: GSUB_RS04110 or (GSUB_RS04110 and GSUB_RS04105)
Subsystem: aerobic respiration I (cytochrome c)

1. geranylgeranyl-diphosphate:isopentenyl-diphosphate transtransferase, EC 2.5.1.81
   Isopentenyldiphosphate + Geranylgeranyl diphosphate → PPi + H+ + pendp  (cytosol)
   Genes: GSUB_RS11325
Subsystem: ophiobolin F biosynthesis

1. PPTT, EC 2.5.1.-, 2.5.1.33
   Isopentenyldiphosphate + pendp → PPi + H+ + all-trans-Hexaprenyl diphosphate  (cytosol)
   Genes: GSUB_RS11325
Subsystem: Quinone Biosynthesis

1. ATP:selenide, water phosphotransferase, EC 2.7.9.3
   H2O + ATP + Selenide ⇌ Phosphate + AMP + 2 H+ + Selenophosphate  (cytosol)
   Genes: GSUB_RS12895
Subsystem: Selenocompound metabolism

1. ATP:glycerol 3-phosphotransferase, EC 2.7.1.30
   ATP + Glycerol ⇌ ADP + H+ + Glycerol-3-phosphate  (cytosol)
   Genes: GSUB_RS14550
2. Glycerol:NAD+ oxidoreductase, EC 1.1.1.-, 1.1.1.1, 1.1.1.21
   NAD + Glycerol ⇌ NADH + H+ + D-Glyceraldehyde  (cytosol)
   Genes: GSUB_RS05235 and GSUB_RS05260
Subsystem: Glycerolipid metabolism

1. O-Succinyl-L-homoserine succinate-lyase (adding cysteine), EC 2.5.1.48
   Succinate + H+ + Cystathionine ⇌ L-Cysteine + O-Succinyl-L-homoserine  (cytosol)
   Genes: GSUB_RS02440
Subsystem: Methionine and cysteine metabolism

1. 2-oxoglutarate synthase (rev), EC 1.2.7.3
   CO2 + H+ + Succinyl-CoA + Reducedferredoxin ⇌ CoA + 2-Oxoglutarate + Oxidizedferredoxin  (cytosol)
   Genes: (GSUB_RS04825 and GSUB_RS06820) or (GSUB_RS04835 and GSUB_RS06830) or (GSUB_RS04830 and GSUB_RS06825) or (GSUB_RS04820 and GSUB_RS06815)
Subsystem: Central Metabolism

1. Succinate:(acceptor) oxidoreductase, EC 1.3.99.1
   Fumarate + FADH2 → FAD + Succinate + H+  (cytosol)
   Genes: GSUB_RS04110 and GSUB_RS04105
Subsystem: Carbon fixation pathways in prokaryotes

1. 2-Oxoglutarate dehydrogenase complex, EC 1.2.1.M9, 1.2.4.2, 1.8.1.4
   NAD + CoA + 2-Oxoglutarate ⇌ NADH + CO2 + Succinyl-CoA  (cytosol)
   Genes: GSUB_RS02640 or GSUB_RS02645
Subsystem: superpathway of cytosolic glycolysis (plants), pyruvate dehydrogenase and TCA cycle

1. potassium transport out via proton antiport, EC 2.A.37.-.-
   H+ [extracellular space] + K+ [cytosol] ⇌ H+ [cytosol] + K+ [extracellular space]
   Genes: (GSUB_RS13670 and GSUB_RS07440 and GSUB_RS01205) or (GSUB_RS13665 and GSUB_RS02365 and GSUB_RS01200 and GSUB_RS07435)
Subsystem: Channel-type facilitator

1. AMID5, EC 3.5.1.4
   H2O + Acrylamide → NH3 + Acrylate  (cytosol)
   Genes: GSUB_RS04855 and GSUB_RS00355
Subsystem: Styrene degradation

1. UDPglucose:D-glucose-6-phosphate 1-alpha-D-glucosyltransferase, EC 2.4.1.15
   UDP-glucose + D-glucose-6-phosphate ⇌ UDP + Trehalose 6-phosphate  (cytosol)
   Genes: GSUB_RS15955
Subsystem: trehalose biosynthesis I

1. adenylate kinase (Inorganic triphosphate)
   AMP + Triphosphate ⇌ ADP + PPi  (cytosol)
   Genes: GSUB_RS12545
Subsystem: Nucleotide Metabolism

1. (S)-dihydroorotate:quinone oxidoreductase, EC 1.3.3.1, 1.3.5.2
   S-Dihydroorotate + Ubiquinone-8 → Orotate + Ubiquinol-8  (cytosol)
   Genes: GSUB_RS07010 and GSUB_RS07005
Subsystem: superpathway of histidine, purine, and pyrimidine biosynthesis

1. Potassium uptake, EC 1.A.1.-.-
   K+ [extracellular space] ⇌ K+ [cytosol]
   Genes: GSUB_RS08755 and GSUB_RS17750
Subsystem: Transport, Outer Membrane Porin

1. Indole-3-acetamide amidohydrolase, EC 3.5.1.4
   H2O + Indole-3-acetamide → NH3 + Indoleacetate  (cytosol)
   Genes: GSUB_RS04855 and GSUB_RS00355
Subsystem: Tryptophan metabolism

1. ATP:Sedoheptulose 7-phosphate 1-phosphotransferase, EC 2.7.1.11
   ATP + Sedoheptulose7-phosphate ⇌ ADP + H+ + Sedoheptulose 1,7-bisphosphate  (cytosol)
   Genes: GSUB_RS04515 and GSUB_RS02655
Subsystem: sedoheptulose bisphosphate bypass

1. (S)-3-methyl-2-oxopentanoate:NAD+ 2-oxidoreductase (CoA-methylbutanoylating), EC 1.2.1.-, 1.2.1.25
   NAD + CoA + 3MOP → NADH + CO2 + 2-Methylbutyryl-CoA  (cytosol)
Subsystem: L-isoleucine degradation I

1. 4-methyl-2-oxopentanoate:NAD+ oxidoreductase (CoA-mehtylpropanoylating), EC 1.2.1.25
   NAD + CoA + 4MOP → NADH + CO2 + Isovaleryl-CoA  (cytosol)
Subsystem: L-leucine degradation I

1. Fatty acid biosynthesis (n-C18:0)
   16 NADPH + 15 H+ + Acetoacetyl-ACP + 7 Malonyl-acyl-carrierprotein- → 8 H2O + 16 NADP + 7 CO2 + 7 ACP + Octadecanoyl-ACP  (cytosol)
Subsystem: Fatty acid synthesis

1. L-Aspartate-4-semialdehyde hydro-lyase (adding pyruvate and cyclizing), EC 4.2.1.52
   Pyruvate + L-Aspartate4-semialdehyde → 2 H2O + H+ + Dihydrodipicolinate  (cytosol)
Subsystem: L-lysine biosynthesis I

1. 3-isopropylmalate dehydrogenase
   NAD + 2-Isopropylmalate → NADH + CO2 + 4MOP  (cytosol)
Subsystem: Valine, leucine, and isoleucine metabolism

1. b-ketoacyl synthetase (n-C14:0)
   12 NADPH + Acetyl-CoA + 17 H+ + 6 Malonyl-CoA → 5 H2O + 12 NADP + 7 CoA + 6 CO2 + Myristic acid  (cytosol)
Subsystem: Lipids

1. acyl-coenzyme A ligase, EC 6.2.1.3
   ATP + CoA + Myristic acid → PPi + AMP + H+ + Myristoyl-CoA  (cytosol)
Subsystem: long-chain fatty acid activation